Reactions with no subsystem in an organism or community that the file does not name (part 2 of 3)
Subsystem of Aliivibrio_sp_A16_bc60_testmultiplegenomes (TheMEMOLab/SalmonMicrobialGenomeAtlas_SMGA), a genome-scale metabolic model of an organism or community that the file does not name. It holds 316 reactions and 246 genes.

- H2O + alaasp <=> L-Alanine + L-Aspartate in the cytosol. RXN0 6975c (EC 3.4.13.18), encoded by Aliivibrio_sp._A16_bc60__testmultiplegenomes.RAST.CDS.17 or Aliivibrio_sp._A16_bc60__testmultiplegenomes.RAST.CDS.2215 or Aliivibrio_sp._A16_bc60__testmultiplegenomes.RAST.CDS.1955 or (Aliivibrio_sp._A16_bc60__testmultiplegenomes.RAST.CDS.2599 or Aliivibrio_sp._A16_bc60__testmultiplegenomes.RAST.CDS.194) or Aliivibrio_sp._A16_bc60__testmultiplegenomes.RAST.CDS.2215 or Aliivibrio_sp._A16_bc60__testmultiplegenomes.RAST.CDS.1226.
- H2O + H+ + metala <=> L-Methionine + L-Alanine in the cytosol. methionyl aminopeptidase, encoded by Aliivibrio_sp._A16_bc60__testmultiplegenomes.RAST.CDS.17 or Aliivibrio_sp._A16_bc60__testmultiplegenomes.RAST.CDS.2215 or Aliivibrio_sp._A16_bc60__testmultiplegenomes.RAST.CDS.1955 or (Aliivibrio_sp._A16_bc60__testmultiplegenomes.RAST.CDS.194 or Aliivibrio_sp._A16_bc60__testmultiplegenomes.RAST.CDS.2599) or Aliivibrio_sp._A16_bc60__testmultiplegenomes.RAST.CDS.2215 or Aliivibrio_sp._A16_bc60__testmultiplegenomes.RAST.CDS.1226.
- H2O + alagln <=> L-Glutamine + L-Alanine in the cytosol. RXN0 6976c (EC 3.4.13.18), encoded by Aliivibrio_sp._A16_bc60__testmultiplegenomes.RAST.CDS.17 or Aliivibrio_sp._A16_bc60__testmultiplegenomes.RAST.CDS.2215 or Aliivibrio_sp._A16_bc60__testmultiplegenomes.RAST.CDS.1955 or (Aliivibrio_sp._A16_bc60__testmultiplegenomes.RAST.CDS.2599 or Aliivibrio_sp._A16_bc60__testmultiplegenomes.RAST.CDS.194) or Aliivibrio_sp._A16_bc60__testmultiplegenomes.RAST.CDS.2215 or Aliivibrio_sp._A16_bc60__testmultiplegenomes.RAST.CDS.1226.
- H2O + L-alanylglycine <=> L-Alanine + Glycine in the cytosol. RXN0 6977c (EC 3.4.13.18), encoded by Aliivibrio_sp._A16_bc60__testmultiplegenomes.RAST.CDS.17 or Aliivibrio_sp._A16_bc60__testmultiplegenomes.RAST.CDS.2215 or Aliivibrio_sp._A16_bc60__testmultiplegenomes.RAST.CDS.1955 or (Aliivibrio_sp._A16_bc60__testmultiplegenomes.RAST.CDS.194 or Aliivibrio_sp._A16_bc60__testmultiplegenomes.RAST.CDS.2599) or Aliivibrio_sp._A16_bc60__testmultiplegenomes.RAST.CDS.2215 or Aliivibrio_sp._A16_bc60__testmultiplegenomes.RAST.CDS.1226.
- H2O + L alaninylhistidine <=> L-Alanine + L-Histidine in the cytosol. RXN0 6978c (EC 3.4.13.18), encoded by Aliivibrio_sp._A16_bc60__testmultiplegenomes.RAST.CDS.17 or Aliivibrio_sp._A16_bc60__testmultiplegenomes.RAST.CDS.2215 or Aliivibrio_sp._A16_bc60__testmultiplegenomes.RAST.CDS.1955 or (Aliivibrio_sp._A16_bc60__testmultiplegenomes.RAST.CDS.194 or Aliivibrio_sp._A16_bc60__testmultiplegenomes.RAST.CDS.2599) or Aliivibrio_sp._A16_bc60__testmultiplegenomes.RAST.CDS.2215 or Aliivibrio_sp._A16_bc60__testmultiplegenomes.RAST.CDS.1226.
- H2O + L alaninylthreonine <=> L-Alanine + L-Threonine in the cytosol. methionyl aminopeptidase, encoded by Aliivibrio_sp._A16_bc60__testmultiplegenomes.RAST.CDS.17 or Aliivibrio_sp._A16_bc60__testmultiplegenomes.RAST.CDS.2215 or Aliivibrio_sp._A16_bc60__testmultiplegenomes.RAST.CDS.1955 or (Aliivibrio_sp._A16_bc60__testmultiplegenomes.RAST.CDS.194 or Aliivibrio_sp._A16_bc60__testmultiplegenomes.RAST.CDS.2599) or Aliivibrio_sp._A16_bc60__testmultiplegenomes.RAST.CDS.2215 or Aliivibrio_sp._A16_bc60__testmultiplegenomes.RAST.CDS.1226.
- H2O + L Glycinylmethionine <=> L-Methionine + Glycine in the cytosol. RXN0 6974c (EC 3.4.13.18), encoded by Aliivibrio_sp._A16_bc60__testmultiplegenomes.RAST.CDS.17 or Aliivibrio_sp._A16_bc60__testmultiplegenomes.RAST.CDS.2215 or Aliivibrio_sp._A16_bc60__testmultiplegenomes.RAST.CDS.1955 or (Aliivibrio_sp._A16_bc60__testmultiplegenomes.RAST.CDS.194 or Aliivibrio_sp._A16_bc60__testmultiplegenomes.RAST.CDS.2599) or Aliivibrio_sp._A16_bc60__testmultiplegenomes.RAST.CDS.2215 or Aliivibrio_sp._A16_bc60__testmultiplegenomes.RAST.CDS.1226.
- H2O + glyasp <=> L-Aspartate + Glycine in the cytosol. RXN0 6987c (EC 3.4.13.18), encoded by Aliivibrio_sp._A16_bc60__testmultiplegenomes.RAST.CDS.17 or Aliivibrio_sp._A16_bc60__testmultiplegenomes.RAST.CDS.2215 or Aliivibrio_sp._A16_bc60__testmultiplegenomes.RAST.CDS.1955 or (Aliivibrio_sp._A16_bc60__testmultiplegenomes.RAST.CDS.2599 or Aliivibrio_sp._A16_bc60__testmultiplegenomes.RAST.CDS.194) or Aliivibrio_sp._A16_bc60__testmultiplegenomes.RAST.CDS.2215 or Aliivibrio_sp._A16_bc60__testmultiplegenomes.RAST.CDS.1226.
- H2O + glyasn <=> Glycine + L-Asparagine in the cytosol. methionyl aminopeptidase, encoded by Aliivibrio_sp._A16_bc60__testmultiplegenomes.RAST.CDS.17 or Aliivibrio_sp._A16_bc60__testmultiplegenomes.RAST.CDS.2215 or Aliivibrio_sp._A16_bc60__testmultiplegenomes.RAST.CDS.1955 or (Aliivibrio_sp._A16_bc60__testmultiplegenomes.RAST.CDS.194 or Aliivibrio_sp._A16_bc60__testmultiplegenomes.RAST.CDS.2599) or Aliivibrio_sp._A16_bc60__testmultiplegenomes.RAST.CDS.2215 or Aliivibrio_sp._A16_bc60__testmultiplegenomes.RAST.CDS.1226.
- H2O + L glycinylglutamine <=> L-Glutamine + Glycine in the cytosol. RXN0 6983c (EC 3.4.13.18), encoded by Aliivibrio_sp._A16_bc60__testmultiplegenomes.RAST.CDS.17 or Aliivibrio_sp._A16_bc60__testmultiplegenomes.RAST.CDS.2215 or Aliivibrio_sp._A16_bc60__testmultiplegenomes.RAST.CDS.1955 or (Aliivibrio_sp._A16_bc60__testmultiplegenomes.RAST.CDS.194 or Aliivibrio_sp._A16_bc60__testmultiplegenomes.RAST.CDS.2599) or Aliivibrio_sp._A16_bc60__testmultiplegenomes.RAST.CDS.2215 or Aliivibrio_sp._A16_bc60__testmultiplegenomes.RAST.CDS.1226.
- H2O + Glycylleucine <=> Glycine + L-Leucine in the cytosol. Gly Leu aminopeptidase (EC 3.4.11.2), encoded by Aliivibrio_sp._A16_bc60__testmultiplegenomes.RAST.CDS.17 or Aliivibrio_sp._A16_bc60__testmultiplegenomes.RAST.CDS.2215 or Aliivibrio_sp._A16_bc60__testmultiplegenomes.RAST.CDS.1955 or (Aliivibrio_sp._A16_bc60__testmultiplegenomes.RAST.CDS.2599 or Aliivibrio_sp._A16_bc60__testmultiplegenomes.RAST.CDS.194) or Aliivibrio_sp._A16_bc60__testmultiplegenomes.RAST.CDS.2215 or Aliivibrio_sp._A16_bc60__testmultiplegenomes.RAST.CDS.1226.
- H2O + Glycylphenylalanine <=> Glycine + L-Phenylalanine in the cytosol. Gly Phe aminopeptidase (EC 3.4.11.2), encoded by Aliivibrio_sp._A16_bc60__testmultiplegenomes.RAST.CDS.17 or Aliivibrio_sp._A16_bc60__testmultiplegenomes.RAST.CDS.2215 or Aliivibrio_sp._A16_bc60__testmultiplegenomes.RAST.CDS.1955 or (Aliivibrio_sp._A16_bc60__testmultiplegenomes.RAST.CDS.2599 or Aliivibrio_sp._A16_bc60__testmultiplegenomes.RAST.CDS.194) or Aliivibrio_sp._A16_bc60__testmultiplegenomes.RAST.CDS.2215 or Aliivibrio_sp._A16_bc60__testmultiplegenomes.RAST.CDS.1226.
- H2O + glytyr <=> Glycine + L-Tyrosine in the cytosol. Gly Try aminopeptidase (EC 3.4.11.2), encoded by Aliivibrio_sp._A16_bc60__testmultiplegenomes.RAST.CDS.17 or Aliivibrio_sp._A16_bc60__testmultiplegenomes.RAST.CDS.2215 or Aliivibrio_sp._A16_bc60__testmultiplegenomes.RAST.CDS.1955 or (Aliivibrio_sp._A16_bc60__testmultiplegenomes.RAST.CDS.2599 or Aliivibrio_sp._A16_bc60__testmultiplegenomes.RAST.CDS.194) or Aliivibrio_sp._A16_bc60__testmultiplegenomes.RAST.CDS.2215 or Aliivibrio_sp._A16_bc60__testmultiplegenomes.RAST.CDS.1226.
- H2O + L-Methionine + Oxidized thioredoxin <=> Reduced thioredoxin + L-methionine-R-sulfoxide in the cytosol. L methionine thioredoxin disulfide S oxidoreductase L methionine R S oxide forming (EC 1.8.4.14), encoded by Aliivibrio_sp._A16_bc60__testmultiplegenomes.RAST.CDS.1951.
- Adenosine 5'-phosphosulfate + Reduced thioredoxin => H+ + AMP + Sulfite + Oxidized thioredoxin in the cytosol. AMP sulfite thioredoxin disulfide oxidoreductaseadenosine 5 phosphosulfate forming (EC 1.8.4.10), encoded by Aliivibrio_sp._A16_bc60__testmultiplegenomes.RAST.CDS.931.
- H2O + Oxidized thioredoxin + peptmet_L <=> Reduced thioredoxin + peptmetox_L in the cytosol. peptide methionine thioredoxin disulfide S oxidoreductase (EC 1.8.4.12), encoded by Aliivibrio_sp._A16_bc60__testmultiplegenomes.RAST.CDS.1538 or Aliivibrio_sp._A16_bc60__testmultiplegenomes.RAST.CDS.3044.
- O-Acetyl-L-serine + Thiosulfate + Reduced thioredoxin => H+ + Acetate + Sulfite + L-Cysteine + Oxidized thioredoxin in the cytosol. O3 acetyl L serine thiosulfate 2 amino 2 carboxyethyltransferase reducing L cysteine forming (EC 2.5.1.47, 2.5.1.49), encoded by Aliivibrio_sp._A16_bc60__testmultiplegenomes.RAST.CDS.2685.
- Reduced thioredoxin + L-Methionine Sulfoxide <=> H2O + L-Methionine + Oxidized thioredoxin in the cytosol. L methionine S oxide reductase (EC 1.8.4.5), encoded by Aliivibrio_sp._A16_bc60__testmultiplegenomes.RAST.CDS.2845.
- Hydrogen peroxide + Reduced thioredoxin => 2 H2O + Oxidized thioredoxin in the cytosol. hydrogen peroxide reductase thioredoxin (EC 1.11.1.-), encoded by Aliivibrio_sp._A16_bc60__testmultiplegenomes.RAST.CDS.2711.
- 3 Fumarate + Protoporphyrinogen IX <=> Protoporphyrin + 3 Succinate in the cytosol. protoporphyrinogen oxidase anaerobic (EC 1.3.3.4), encoded by Aliivibrio_sp._A16_bc60__testmultiplegenomes.RAST.CDS.642.
- H2O + Glycerophosphoserine <=> H+ + L-Serine + Glycerol 3-phosphate in the cytosol. Glycerophosphodiester phosphodiesterase Glycerophosphoserine (EC 3.1.4.46), encoded by Aliivibrio_sp._A16_bc60__testmultiplegenomes.RAST.CDS.2801.
- H2O + 1-tetradecanoyl-sn-glycerol 3-phosphate <=> H+ + Glycerol 3-phosphate + Tetradecanoate (n-C14:0) in the cytosol. Lysophospholipase L1 2 acylglycerophosphotidate n C14 0 periplasm (EC 3.1.1.5), encoded by (Aliivibrio_sp._A16_bc60__testmultiplegenomes.RAST.CDS.3039 or Aliivibrio_sp._A16_bc60__testmultiplegenomes.RAST.CDS.3079) or (Aliivibrio_sp._A16_bc60__testmultiplegenomes.RAST.CDS.1700 or Aliivibrio_sp._A16_bc60__testmultiplegenomes.RAST.CDS.523).
- H2O + 2-tetradecanoyl-sn-glycerol 3-phosphate <=> 2 H+ + Glycerol 3-phosphate + Tetradecanoate (n-C14:0) in the cytosol. Lysophospholipase L2 2 acylglycerophosphotidate n C14 0 (EC 3.1.1.5), encoded by (Aliivibrio_sp._A16_bc60__testmultiplegenomes.RAST.CDS.3039 or Aliivibrio_sp._A16_bc60__testmultiplegenomes.RAST.CDS.3079) or (Aliivibrio_sp._A16_bc60__testmultiplegenomes.RAST.CDS.523 or Aliivibrio_sp._A16_bc60__testmultiplegenomes.RAST.CDS.1700).
- H2O + 2-hexadecanoyl-sn-glycerol 3-phosphate <=> 2 H+ + Glycerol 3-phosphate + Hexadecanoate (n-C16:0) in the cytosol. Lysophospholipase L2 2 acylglycerophosphotidate n C16 0 (EC 3.1.1.5), encoded by (Aliivibrio_sp._A16_bc60__testmultiplegenomes.RAST.CDS.3039 or Aliivibrio_sp._A16_bc60__testmultiplegenomes.RAST.CDS.3079) or (Aliivibrio_sp._A16_bc60__testmultiplegenomes.RAST.CDS.1700 or Aliivibrio_sp._A16_bc60__testmultiplegenomes.RAST.CDS.523).
- H2O + 2-hexadec-9-enoyl-sn-glycerol 3-phosphate <=> 2 H+ + Glycerol 3-phosphate + Hexadecenoate (n-C16:1) in the cytosol. Lysophospholipase L2 2 acylglycerophosphotidate n C16 1 (EC 3.1.1.5), encoded by (Aliivibrio_sp._A16_bc60__testmultiplegenomes.RAST.CDS.3079 or Aliivibrio_sp._A16_bc60__testmultiplegenomes.RAST.CDS.3039) or (Aliivibrio_sp._A16_bc60__testmultiplegenomes.RAST.CDS.523 or Aliivibrio_sp._A16_bc60__testmultiplegenomes.RAST.CDS.1700).
- H2O + 2-octadecanoyl-sn-glycerol 3-phosphate <=> 2 H+ + Glycerol 3-phosphate + Octadecanoate (n-C18:0) in the cytosol. Lysophospholipase L2 2 acylglycerophosphotidate n C18 0 (EC 3.1.1.5), encoded by (Aliivibrio_sp._A16_bc60__testmultiplegenomes.RAST.CDS.3079 or Aliivibrio_sp._A16_bc60__testmultiplegenomes.RAST.CDS.3039) or (Aliivibrio_sp._A16_bc60__testmultiplegenomes.RAST.CDS.523 or Aliivibrio_sp._A16_bc60__testmultiplegenomes.RAST.CDS.1700).
- H2O + 2-octadec-11-enoyl-sn-glycerol 3-phosphate <=> 2 H+ + Glycerol 3-phosphate + Octadecenoate (n-C18:1) in the cytosol. Lysophospholipase L2 2 acylglycerophosphotidate n C18 1 (EC 3.1.1.5), encoded by (Aliivibrio_sp._A16_bc60__testmultiplegenomes.RAST.CDS.3039 or Aliivibrio_sp._A16_bc60__testmultiplegenomes.RAST.CDS.3079) or (Aliivibrio_sp._A16_bc60__testmultiplegenomes.RAST.CDS.523 or Aliivibrio_sp._A16_bc60__testmultiplegenomes.RAST.CDS.1700).
- Glycerol 3-phosphate + CDP-1,2-didodecanoylglycerol <=> CMP + Phosphatidylglycerophosphate (didodecanoyl, n-C12:0) in the cytosol. Phosphatidylglycerol synthase n C12 0 (EC 2.7.8.5), encoded by Aliivibrio_sp._A16_bc60__testmultiplegenomes.RAST.CDS.2400.
- H2O + Phosphatidylglycerophosphate (didodecanoyl, n-C12:0) => H+ + Phosphate + Phosphatidylglycerol (didodecanoyl, n-C12:0) in the cytosol. phosphatidylglycerol phosphate phosphatase periplasm n C14 0 (EC 3.1.3.27), encoded by Aliivibrio_sp._A16_bc60__testmultiplegenomes.RAST.CDS.1325 or Aliivibrio_sp._A16_bc60__testmultiplegenomes.RAST.CDS.2266.
- Glycerol 3-phosphate + CDP-1,2-ditetradecanoylglycerol <=> CMP + Phosphatidylglycerophosphate (ditetradecanoyl, n-C14:0) in the cytosol. Phosphatidylglycerol synthase n C14 0 (EC 2.7.8.5), encoded by Aliivibrio_sp._A16_bc60__testmultiplegenomes.RAST.CDS.2400.
- H2O + Phosphatidylglycerophosphate (ditetradecanoyl, n-C14:0) => H+ + Phosphate + Phosphatidylglycerol (ditetradecanoyl, n-C14:0) in the cytosol. phosphatidylglycerol phosphate phosphatase periplasm n C14 0 (EC 3.1.3.27), encoded by Aliivibrio_sp._A16_bc60__testmultiplegenomes.RAST.CDS.1325 or Aliivibrio_sp._A16_bc60__testmultiplegenomes.RAST.CDS.2266.
- Glycerol 3-phosphate + CDP-1,2-ditetradec-7-enoylglycerol <=> CMP + Phosphatidylglycerophosphate (ditetradec-7-enoyl, n-C14:1) in the cytosol. Phosphatidylglycerol synthase n C14 1 (EC 2.7.8.5), encoded by Aliivibrio_sp._A16_bc60__testmultiplegenomes.RAST.CDS.2400.
- H2O + Phosphatidylglycerophosphate (ditetradec-7-enoyl, n-C14:1) => H+ + Phosphate + Phosphatidylglycerol (ditetradec-7-enoyl, n-C14:1) in the cytosol. phosphatidylglycerol phosphate phosphatase periplasm n C14 1 (EC 3.1.3.27), encoded by Aliivibrio_sp._A16_bc60__testmultiplegenomes.RAST.CDS.1325 or Aliivibrio_sp._A16_bc60__testmultiplegenomes.RAST.CDS.2266.
- Glycerol 3-phosphate + CDP-1,2-dihexadecanoylglycerol <=> CMP + Phosphatidylglycerophosphate (dihexadecanoyl, n-C16:0) in the cytosol. Phosphatidylglycerol synthase n C16 0 (EC 2.7.8.5), encoded by Aliivibrio_sp._A16_bc60__testmultiplegenomes.RAST.CDS.2400.
- H2O + Phosphatidylglycerophosphate (dihexadecanoyl, n-C16:0) => H+ + Phosphate + Phosphatidylglycerol (dihexadecanoyl, n-C16:0) in the cytosol. phosphatidylglycerol phosphate phosphatase periplasm n C16 0 (EC 3.1.3.27), encoded by Aliivibrio_sp._A16_bc60__testmultiplegenomes.RAST.CDS.1325 or Aliivibrio_sp._A16_bc60__testmultiplegenomes.RAST.CDS.2266.
- Phosphatidylglycerol (dihexadecanoyl, n-C16:0) + alipp <=> H+ + 2-Acyl-sn-glycero-3-phosphoglycerol (n-C16:0) + lipp in the cytosol. apolipoprotein N acyltransferase phosphatidylglycerol periplasm, encoded by Aliivibrio_sp._A16_bc60__testmultiplegenomes.RAST.CDS.1377.
- ATP + Hexadecanoate (n-C16:0) + 2-Acyl-sn-glycero-3-phosphoglycerol (n-C16:0) => H+ + Diphosphate + AMP + Phosphatidylglycerol (dihexadecanoyl, n-C16:0) in the cytosol. 2 acyl glycerophospho glycerol acyltransferase n C16 0 (EC 2.3.1.40), encoded by Aliivibrio_sp._A16_bc60__testmultiplegenomes.RAST.CDS.2444.
- H2O + 2-Acyl-sn-glycero-3-phosphoglycerol (n-C16:0) <=> H+ + Hexadecanoate (n-C16:0) + Glycerophosphoglycerol in the cytosol. Lysophospholipase L2 2 acylglycerophosphoglycerol n C16 0 (EC 3.1.1.5), encoded by (Aliivibrio_sp._A16_bc60__testmultiplegenomes.RAST.CDS.3039 or Aliivibrio_sp._A16_bc60__testmultiplegenomes.RAST.CDS.3079) or (Aliivibrio_sp._A16_bc60__testmultiplegenomes.RAST.CDS.1700 or Aliivibrio_sp._A16_bc60__testmultiplegenomes.RAST.CDS.523).
- H2O + 1-Acyl-sn-glycero-3-phosphoglycerol (n-C14:0) <=> H+ + Tetradecanoate (n-C14:0) + Glycerophosphoglycerol in the cytosol. Lysophospholipase L1 2 acylglycerophosphoglycerol n C14 0 periplasm (EC 3.1.1.5), encoded by (Aliivibrio_sp._A16_bc60__testmultiplegenomes.RAST.CDS.3079 or Aliivibrio_sp._A16_bc60__testmultiplegenomes.RAST.CDS.3039) or (Aliivibrio_sp._A16_bc60__testmultiplegenomes.RAST.CDS.1700 or Aliivibrio_sp._A16_bc60__testmultiplegenomes.RAST.CDS.523).
- H2O + 1-Acyl-sn-glycero-3-phosphoglycerol (n-C14:1) <=> H+ + Tetradecenoate (n-C14:1) + Glycerophosphoglycerol in the cytosol. Lysophospholipase L1 2 acylglycerophosphoglycerol n C14 1 periplasm (EC 3.1.1.5), encoded by (Aliivibrio_sp._A16_bc60__testmultiplegenomes.RAST.CDS.3079 or Aliivibrio_sp._A16_bc60__testmultiplegenomes.RAST.CDS.3039) or (Aliivibrio_sp._A16_bc60__testmultiplegenomes.RAST.CDS.1700 or Aliivibrio_sp._A16_bc60__testmultiplegenomes.RAST.CDS.523).
- H2O + 1-Acyl-sn-glycero-3-phosphoglycerol (n-C16:0) <=> H+ + Hexadecanoate (n-C16:0) + Glycerophosphoglycerol in the cytosol. Lysophospholipase L1 2 acylglycerophosphoglycerol n C16 0 periplasm (EC 3.1.1.5), encoded by (Aliivibrio_sp._A16_bc60__testmultiplegenomes.RAST.CDS.3079 or Aliivibrio_sp._A16_bc60__testmultiplegenomes.RAST.CDS.3039) or (Aliivibrio_sp._A16_bc60__testmultiplegenomes.RAST.CDS.523 or Aliivibrio_sp._A16_bc60__testmultiplegenomes.RAST.CDS.1700).
- H2O + 1-Acyl-sn-glycero-3-phosphoglycerol (n-C16:1) <=> H+ + Hexadecenoate (n-C16:1) + Glycerophosphoglycerol in the cytosol. Lysophospholipase L1 2 acylglycerophosphoglycerol n C16 1 periplasm (EC 3.1.1.5), encoded by (Aliivibrio_sp._A16_bc60__testmultiplegenomes.RAST.CDS.3039 or Aliivibrio_sp._A16_bc60__testmultiplegenomes.RAST.CDS.3079) or (Aliivibrio_sp._A16_bc60__testmultiplegenomes.RAST.CDS.523 or Aliivibrio_sp._A16_bc60__testmultiplegenomes.RAST.CDS.1700).
- H2O + 1-Acyl-sn-glycero-3-phosphoglycerol (n-C18:0) <=> H+ + Octadecanoate (n-C18:0) + Glycerophosphoglycerol in the cytosol. Lysophospholipase L1 2 acylglycerophosphoglycerol n C18 0 periplasm (EC 3.1.1.5), encoded by (Aliivibrio_sp._A16_bc60__testmultiplegenomes.RAST.CDS.3039 or Aliivibrio_sp._A16_bc60__testmultiplegenomes.RAST.CDS.3079) or (Aliivibrio_sp._A16_bc60__testmultiplegenomes.RAST.CDS.523 or Aliivibrio_sp._A16_bc60__testmultiplegenomes.RAST.CDS.1700).
- H2O + 1-Acyl-sn-glycero-3-phosphoglycerol (n-C18:1) <=> H+ + Octadecenoate (n-C18:1) + Glycerophosphoglycerol in the cytosol. Lysophospholipase L1 2 acylglycerophosphoglycerol n C18 1 periplasm (EC 3.1.1.5), encoded by (Aliivibrio_sp._A16_bc60__testmultiplegenomes.RAST.CDS.3079 or Aliivibrio_sp._A16_bc60__testmultiplegenomes.RAST.CDS.3039) or (Aliivibrio_sp._A16_bc60__testmultiplegenomes.RAST.CDS.523 or Aliivibrio_sp._A16_bc60__testmultiplegenomes.RAST.CDS.1700).
- H2O + 2-Acyl-sn-glycero-3-phosphoglycerol (n-C14:0) <=> H+ + Tetradecanoate (n-C14:0) + Glycerophosphoglycerol in the cytosol. Lysophospholipase L2 2 acylglycerophosphoglycerol n C14 0 (EC 3.1.1.5), encoded by (Aliivibrio_sp._A16_bc60__testmultiplegenomes.RAST.CDS.3079 or Aliivibrio_sp._A16_bc60__testmultiplegenomes.RAST.CDS.3039) or (Aliivibrio_sp._A16_bc60__testmultiplegenomes.RAST.CDS.1700 or Aliivibrio_sp._A16_bc60__testmultiplegenomes.RAST.CDS.523).
- H2O + 2-Acyl-sn-glycero-3-phosphoglycerol (n-C16:1) <=> H+ + Hexadecenoate (n-C16:1) + Glycerophosphoglycerol in the cytosol. Lysophospholipase L2 2 acylglycerophosphoglycerol n C16 1 (EC 3.1.1.5), encoded by (Aliivibrio_sp._A16_bc60__testmultiplegenomes.RAST.CDS.3039 or Aliivibrio_sp._A16_bc60__testmultiplegenomes.RAST.CDS.3079) or (Aliivibrio_sp._A16_bc60__testmultiplegenomes.RAST.CDS.1700 or Aliivibrio_sp._A16_bc60__testmultiplegenomes.RAST.CDS.523).
- H2O + 2-Acyl-sn-glycero-3-phosphoglycerol (n-C18:0) <=> H+ + Octadecanoate (n-C18:0) + Glycerophosphoglycerol in the cytosol. Lysophospholipase L2 2 acylglycerophosphoglycerol n C18 0 (EC 3.1.1.5), encoded by (Aliivibrio_sp._A16_bc60__testmultiplegenomes.RAST.CDS.3079 or Aliivibrio_sp._A16_bc60__testmultiplegenomes.RAST.CDS.3039) or (Aliivibrio_sp._A16_bc60__testmultiplegenomes.RAST.CDS.523 or Aliivibrio_sp._A16_bc60__testmultiplegenomes.RAST.CDS.1700).
- H2O + 2-Acyl-sn-glycero-3-phosphoglycerol (n-C18:1) <=> H+ + Octadecenoate (n-C18:1) + Glycerophosphoglycerol in the cytosol. Lysophospholipase L2 2 acylglycerophosphoglycerol n C18 1 (EC 3.1.1.5), encoded by (Aliivibrio_sp._A16_bc60__testmultiplegenomes.RAST.CDS.3039 or Aliivibrio_sp._A16_bc60__testmultiplegenomes.RAST.CDS.3079) or (Aliivibrio_sp._A16_bc60__testmultiplegenomes.RAST.CDS.523 or Aliivibrio_sp._A16_bc60__testmultiplegenomes.RAST.CDS.1700).
- ATP + Octadecenoate (n-C18:1) + 2-Acyl-sn-glycero-3-phosphoethanolamine (n-C18:1) => H+ + Diphosphate + AMP + Phosphatidylethanolamine (dioctadec-11-enoyl, n-C18:1) in the cytosol. 2 acyl glycerophospho ethanolamine acyltransferase n C18 1 (EC 2.3.1.40), encoded by Aliivibrio_sp._A16_bc60__testmultiplegenomes.RAST.CDS.2444.
- ATP + Octadecenoate (n-C18:1) + 2-Acyl-sn-glycero-3-phosphoglycerol (n-C18:1) => H+ + Diphosphate + AMP + Phosphatidylglycerol (dioctadec-11-enoyl, n-C18:1) in the cytosol. 2 acyl glycerophospho glycerol acyltransferase n C18 1 (EC 2.3.1.40), encoded by Aliivibrio_sp._A16_bc60__testmultiplegenomes.RAST.CDS.2444.
- H2O + 2-Acyl-sn-glycero-3-phosphoethanolamine (n-C18:1) <=> H+ + Sn-Glycero-3-phosphoethanolamine + Octadecenoate (n-C18:1) in the cytosol. Lysophospholipase L2 2 acylglycerophosphoethanolamine n C18 1 (EC 3.1.1.5), encoded by (Aliivibrio_sp._A16_bc60__testmultiplegenomes.RAST.CDS.3079 or Aliivibrio_sp._A16_bc60__testmultiplegenomes.RAST.CDS.3039) or (Aliivibrio_sp._A16_bc60__testmultiplegenomes.RAST.CDS.523 or Aliivibrio_sp._A16_bc60__testmultiplegenomes.RAST.CDS.1700).
- H2O + 1-Acyl-sn-glycero-3-phosphoethanolamine (n-C14:0) <=> H+ + Sn-Glycero-3-phosphoethanolamine + Tetradecanoate (n-C14:0) in the cytosol. Lysophospholipase L1 2 acylglycerophosphoethanolamine n C14 0 periplasm (EC 3.1.1.5), encoded by (Aliivibrio_sp._A16_bc60__testmultiplegenomes.RAST.CDS.3039 or Aliivibrio_sp._A16_bc60__testmultiplegenomes.RAST.CDS.3079) or (Aliivibrio_sp._A16_bc60__testmultiplegenomes.RAST.CDS.1700 or Aliivibrio_sp._A16_bc60__testmultiplegenomes.RAST.CDS.523).
- H2O + 1-Acyl-sn-glycero-3-phosphoethanolamine (n-C14:1) <=> H+ + Sn-Glycero-3-phosphoethanolamine + Tetradecenoate (n-C14:1) in the cytosol. Lysophospholipase L1 2 acylglycerophosphoethanolamine n C14 1 periplasm (EC 3.1.1.5), encoded by (Aliivibrio_sp._A16_bc60__testmultiplegenomes.RAST.CDS.3079 or Aliivibrio_sp._A16_bc60__testmultiplegenomes.RAST.CDS.3039) or (Aliivibrio_sp._A16_bc60__testmultiplegenomes.RAST.CDS.523 or Aliivibrio_sp._A16_bc60__testmultiplegenomes.RAST.CDS.1700).
- H2O + 1-Acyl-sn-glycero-3-phosphoethanolamine (n-C16:0) <=> H+ + Hexadecanoate (n-C16:0) + Sn-Glycero-3-phosphoethanolamine in the cytosol. Lysophospholipase L1 2 acylglycerophosphoethanolamine n C16 0 periplasm (EC 3.1.1.5), encoded by (Aliivibrio_sp._A16_bc60__testmultiplegenomes.RAST.CDS.3079 or Aliivibrio_sp._A16_bc60__testmultiplegenomes.RAST.CDS.3039) or (Aliivibrio_sp._A16_bc60__testmultiplegenomes.RAST.CDS.1700 or Aliivibrio_sp._A16_bc60__testmultiplegenomes.RAST.CDS.523).
- H2O + 1-Acyl-sn-glycero-3-phosphoethanolamine (n-C16:1) <=> H+ + Sn-Glycero-3-phosphoethanolamine + Hexadecenoate (n-C16:1) in the cytosol. Lysophospholipase L1 2 acylglycerophosphoethanolamine n C16 1 periplasm (EC 3.1.1.5), encoded by (Aliivibrio_sp._A16_bc60__testmultiplegenomes.RAST.CDS.3039 or Aliivibrio_sp._A16_bc60__testmultiplegenomes.RAST.CDS.3079) or (Aliivibrio_sp._A16_bc60__testmultiplegenomes.RAST.CDS.1700 or Aliivibrio_sp._A16_bc60__testmultiplegenomes.RAST.CDS.523).
- H2O + 2-Acyl-sn-glycero-3-phosphoethanolamine (n-C14:0) <=> H+ + Sn-Glycero-3-phosphoethanolamine + Tetradecanoate (n-C14:0) in the cytosol. Lysophospholipase L2 2 acylglycerophosphoethanolamine n C14 0 (EC 3.1.1.5), encoded by (Aliivibrio_sp._A16_bc60__testmultiplegenomes.RAST.CDS.3079 or Aliivibrio_sp._A16_bc60__testmultiplegenomes.RAST.CDS.3039) or (Aliivibrio_sp._A16_bc60__testmultiplegenomes.RAST.CDS.1700 or Aliivibrio_sp._A16_bc60__testmultiplegenomes.RAST.CDS.523).
- H2O + 2-Acyl-sn-glycero-3-phosphoethanolamine (n-C16:0) <=> H+ + Hexadecanoate (n-C16:0) + Sn-Glycero-3-phosphoethanolamine in the cytosol. Lysophospholipase L2 2 acylglycerophosphoethanolamine n C16 0 (EC 3.1.1.5), encoded by (Aliivibrio_sp._A16_bc60__testmultiplegenomes.RAST.CDS.3079 or Aliivibrio_sp._A16_bc60__testmultiplegenomes.RAST.CDS.3039) or (Aliivibrio_sp._A16_bc60__testmultiplegenomes.RAST.CDS.1700 or Aliivibrio_sp._A16_bc60__testmultiplegenomes.RAST.CDS.523).
- H2O + 2-Acyl-sn-glycero-3-phosphoethanolamine (n-C16:1) <=> H+ + Sn-Glycero-3-phosphoethanolamine + Hexadecenoate (n-C16:1) in the cytosol. Lysophospholipase L2 2 acylglycerophosphoethanolamine n C16 1 (EC 3.1.1.5), encoded by (Aliivibrio_sp._A16_bc60__testmultiplegenomes.RAST.CDS.3079 or Aliivibrio_sp._A16_bc60__testmultiplegenomes.RAST.CDS.3039) or (Aliivibrio_sp._A16_bc60__testmultiplegenomes.RAST.CDS.1700 or Aliivibrio_sp._A16_bc60__testmultiplegenomes.RAST.CDS.523).
- H2O + 2-Acyl-sn-glycero-3-phosphoethanolamine (n-C18:0) <=> H+ + Sn-Glycero-3-phosphoethanolamine + Octadecanoate (n-C18:0) in the cytosol. Lysophospholipase L2 2 acylglycerophosphoethanolamine n C18 0 (EC 3.1.1.5), encoded by (Aliivibrio_sp._A16_bc60__testmultiplegenomes.RAST.CDS.3039 or Aliivibrio_sp._A16_bc60__testmultiplegenomes.RAST.CDS.3079) or (Aliivibrio_sp._A16_bc60__testmultiplegenomes.RAST.CDS.1700 or Aliivibrio_sp._A16_bc60__testmultiplegenomes.RAST.CDS.523).
- ATP + Octadecanoate (n-C18:0) + 2-Acyl-sn-glycero-3-phosphoethanolamine (n-C18:0) => H+ + Diphosphate + AMP + Phosphatidylethanolamine (dioctadecanoyl, n-C18:0) in the cytosol. 2 acyl glycerophospho ethanolamine acyltransferase n C18 0 (EC 2.3.1.40), encoded by Aliivibrio_sp._A16_bc60__testmultiplegenomes.RAST.CDS.2444.
- ATP + Octadecanoate (n-C18:0) + 2-Acyl-sn-glycero-3-phosphoglycerol (n-C18:0) => H+ + Diphosphate + AMP + Phosphatidylglycerol (dioctadecanoyl, n-C18:0) in the cytosol. 2 acyl glycerophospho glycerol acyltransferase n C18 0 (EC 2.3.1.40), encoded by Aliivibrio_sp._A16_bc60__testmultiplegenomes.RAST.CDS.2444.
- 2 Phosphatidylglycerol (dioctadecanoyl, n-C18:0) => Glycerol + Cardiolipin (tetraoctadecanoyl, n-C18:0) in the cytosol. stearoyl cardiolipin synthase, encoded by unknown gene.
- H2O + 1,2-dioctadecanoyl-sn-glycerol 3-phosphate <=> H+ + Octadecanoate (n-C18:0) + 2-octadecanoyl-sn-glycerol 3-phosphate in the cytosol. Phospholipase A1 phosphatidate n C18 0 periplasm (EC 3.1.1.32), encoded by Aliivibrio_sp._A16_bc60__testmultiplegenomes.RAST.CDS.2278.
- ATP + Hexadecenoate (n-C16:1) + 2-Acyl-sn-glycero-3-phosphoglycerol (n-C16:1) => H+ + Diphosphate + AMP + Phosphatidylglycerol (dihexadec-9-enoyl, n-C16:1) in the cytosol. 2 acyl glycerophospho glycerol acyltransferase n C16 1 (EC 2.3.1.40), encoded by Aliivibrio_sp._A16_bc60__testmultiplegenomes.RAST.CDS.2444.
- ATP + CoA + Hexadecenoate (n-C16:1) => Diphosphate + AMP + Hexadecenoyl-CoA (n-C16:1CoA) in the cytosol. fatty acid CoA ligase hexadecenoate peroxisomal, encoded by Aliivibrio_sp._A16_bc60__testmultiplegenomes.RAST.CDS.1140 or Aliivibrio_sp._A16_bc60__testmultiplegenomes.RAST.CDS.294 or Aliivibrio_sp._A16_bc60__testmultiplegenomes.RAST.CDS.2485 or Aliivibrio_sp._A16_bc60__testmultiplegenomes.RAST.CDS.301.
- ATP + Hexadecanoate (n-C16:0) + 2-Acyl-sn-glycero-3-phosphoethanolamine (n-C16:0) => H+ + Diphosphate + AMP + Phosphatidylethanolamine (dihexadecanoyl, n-C16:0) in the cytosol. 2 acyl glycerophospho ethanolamine acyltransferase n C16 0 (EC 2.3.1.40), encoded by Aliivibrio_sp._A16_bc60__testmultiplegenomes.RAST.CDS.2444.
- Phosphatidylethanolamine (dihexadecanoyl, n-C16:0) + alipp <=> H+ + 2-Acyl-sn-glycero-3-phosphoethanolamine (n-C16:0) + lipp in the cytosol. apolipoprotein N acyltransferase phosphatidylethanolamine periplasm, encoded by Aliivibrio_sp._A16_bc60__testmultiplegenomes.RAST.CDS.1377.
- ATP + Tetradecenoate (n-C14:1) + 2-Acyl-sn-glycero-3-phosphoethanolamine (n-C14:1) => H+ + Diphosphate + AMP + Phosphatidylethanolamine (ditetradec-7-enoyl, n-C14:1) in the cytosol. 2 acyl glycerophospho ethanolamine acyltransferase n C14 1 (EC 2.3.1.40), encoded by Aliivibrio_sp._A16_bc60__testmultiplegenomes.RAST.CDS.2444.
- ATP + CoA + Octadecenoate (n-C18:1) => Diphosphate + AMP + Octadecenoyl-CoA (n-C18:1CoA) in the cytosol. fatty acid CoA ligase octadecenoate, encoded by Aliivibrio_sp._A16_bc60__testmultiplegenomes.RAST.CDS.301 or Aliivibrio_sp._A16_bc60__testmultiplegenomes.RAST.CDS.294 or Aliivibrio_sp._A16_bc60__testmultiplegenomes.RAST.CDS.1140 or Aliivibrio_sp._A16_bc60__testmultiplegenomes.RAST.CDS.2485.
- Glycerol 3-phosphate + CDP-1,2-dihexadec-9-enoylglycerol <=> CMP + Phosphatidylglycerophosphate (dihexadec-9-enoyl, n-C16:1) in the cytosol. Phosphatidylglycerol synthase n C16 1 (EC 2.7.8.5), encoded by Aliivibrio_sp._A16_bc60__testmultiplegenomes.RAST.CDS.2400.
- H2O + Phosphatidylglycerophosphate (dihexadec-9-enoyl, n-C16:1) => H+ + Phosphate + Phosphatidylglycerol (dihexadec-9-enoyl, n-C16:1) in the cytosol. phosphatidylglycerol phosphate phosphatase periplasm n C16 1 (EC 3.1.3.27), encoded by Aliivibrio_sp._A16_bc60__testmultiplegenomes.RAST.CDS.1325 or Aliivibrio_sp._A16_bc60__testmultiplegenomes.RAST.CDS.2266.
- Glycerol 3-phosphate + CDP-1,2-dioctadecanoylglycerol <=> CMP + Phosphatidylglycerophosphate (dioctadecanoyl, n-C18:0) in the cytosol. Phosphatidylglycerol synthase n C18 0 (EC 2.7.8.5), encoded by Aliivibrio_sp._A16_bc60__testmultiplegenomes.RAST.CDS.2400.
- H2O + Phosphatidylglycerophosphate (dioctadecanoyl, n-C18:0) => H+ + Phosphate + Phosphatidylglycerol (dioctadecanoyl, n-C18:0) in the cytosol. phosphatidylglycerol phosphate phosphatase periplasm n C18 0 (EC 3.1.3.27), encoded by Aliivibrio_sp._A16_bc60__testmultiplegenomes.RAST.CDS.1325 or Aliivibrio_sp._A16_bc60__testmultiplegenomes.RAST.CDS.2266.
- H+ + Glycerol 3-phosphate + Palmitoyl-CoA (n-C16:0CoA) => CoA + 1-hexadecanoyl-sn-glycerol 3-phosphate in the cytosol. glycerol 3 phosphate acyl coa acyltransferase 16 0 (EC 2.3.1.15), encoded by Aliivibrio_sp._A16_bc60__testmultiplegenomes.RAST.CDS.485.
- Glycerol 3-phosphate + Tetradecanoyl-CoA (n-C14:0CoA) => CoA + 1-tetradecanoyl-sn-glycerol 3-phosphate in the cytosol. myristoyl glycerol 3 phosphate O acyltransferase (EC 2.3.1.15), encoded by Aliivibrio_sp._A16_bc60__testmultiplegenomes.RAST.CDS.485.
- Glycerol 3-phosphate + cdpdihpdecg <=> CMP + pgpi17 in the cytosol. isoheptadecanoyl CDPdiacylglycerol sn glycerol 3 phosphate 3 phosphatidyltransferase (EC 2.7.8.5), encoded by Aliivibrio_sp._A16_bc60__testmultiplegenomes.RAST.CDS.2400.
- H2O + pgpi17 => H+ + Phosphate + pgi17 in the cytosol. isoheptadecanoyl Phosphatidylglycerophosphate phosphohydrolase (EC 3.1.3.27), encoded by Aliivibrio_sp._A16_bc60__testmultiplegenomes.RAST.CDS.1325 or Aliivibrio_sp._A16_bc60__testmultiplegenomes.RAST.CDS.2266.
- Glycerol 3-phosphate + cdpdaihpdecg <=> CMP + pgpai17 in the cytosol. anteisoheptadecanoyl CDPdiacylglycerol sn glycerol 3 phosphate 3 phosphatidyltransferase (EC 2.7.8.5), encoded by Aliivibrio_sp._A16_bc60__testmultiplegenomes.RAST.CDS.2400.
- H2O + pgpai17 => H+ + Phosphate + pgai17 in the cytosol. anteisoheptadecanoyl Phosphatidylglycerophosphate phosphohydrolase (EC 3.1.3.27), encoded by Aliivibrio_sp._A16_bc60__testmultiplegenomes.RAST.CDS.1325 or Aliivibrio_sp._A16_bc60__testmultiplegenomes.RAST.CDS.2266.
- Glycerol 3-phosphate + cdpditdecg <=> CMP + pgpi14 in the cytosol. isotetradecanoyl CDPdiacylglycerol sn glycerol 3 phosphate 3 phosphatidyltransferase (EC 2.7.8.5), encoded by Aliivibrio_sp._A16_bc60__testmultiplegenomes.RAST.CDS.2400.
- H2O + pgpi14 => H+ + Phosphate + pgi14 in the cytosol. isotetradecanoyl Phosphatidylglycerophosphate phosphohydrolase (EC 3.1.3.27), encoded by Aliivibrio_sp._A16_bc60__testmultiplegenomes.RAST.CDS.1325 or Aliivibrio_sp._A16_bc60__testmultiplegenomes.RAST.CDS.2266.
- Glycerol 3-phosphate + cdpdipdecg <=> CMP + pgpi15 in the cytosol. isopentadecanoyl CDPdiacylglycerol sn glycerol 3 phosphate 3 phosphatidyltransferase (EC 2.7.8.5), encoded by Aliivibrio_sp._A16_bc60__testmultiplegenomes.RAST.CDS.2400.
- H2O + pgpi15 => H+ + Phosphate + pgi15 in the cytosol. isopentadecanoyl Phosphatidylglycerophosphate phosphohydrolase (EC 3.1.3.27), encoded by Aliivibrio_sp._A16_bc60__testmultiplegenomes.RAST.CDS.1325 or Aliivibrio_sp._A16_bc60__testmultiplegenomes.RAST.CDS.2266.
- Glycerol 3-phosphate + cdpdaipdecg <=> CMP + pgpai15 in the cytosol. anteisopentadecanoyl CDPdiacylglycerol sn glycerol 3 phosphate 3 phosphatidyltransferase (EC 2.7.8.5), encoded by Aliivibrio_sp._A16_bc60__testmultiplegenomes.RAST.CDS.2400.
- H2O + pgpai15 => H+ + Phosphate + pgai15 in the cytosol. anteisopentadecanoyl Phosphatidylglycerophosphate phosphohydrolase (EC 3.1.3.27), encoded by Aliivibrio_sp._A16_bc60__testmultiplegenomes.RAST.CDS.1325 or Aliivibrio_sp._A16_bc60__testmultiplegenomes.RAST.CDS.2266.
- Glycerol 3-phosphate + cdpdihdecg <=> CMP + pgpi16 in the cytosol. isohexadecanoyl CDPdiacylglycerol sn glycerol 3 phosphate 3 phosphatidyltransferase (EC 2.7.8.5), encoded by Aliivibrio_sp._A16_bc60__testmultiplegenomes.RAST.CDS.2400.
- H2O + pgpi16 => H+ + Phosphate + pgi16 in the cytosol. isohexadecanoyl Phosphatidylglycerophosphate phosphohydrolase (EC 3.1.3.27), encoded by Aliivibrio_sp._A16_bc60__testmultiplegenomes.RAST.CDS.1325 or Aliivibrio_sp._A16_bc60__testmultiplegenomes.RAST.CDS.2266.
- L-Serine + CDP-1,2-didodecanoylglycerol => 2 H+ + CMP + Phosphatidylserine (didodecanoyl, n-C12:0) in the cytosol. Phosphatidylserine syntase n C12 0 (EC 2.7.8.8), encoded by Aliivibrio_sp._A16_bc60__testmultiplegenomes.RAST.CDS.473.
- 2 H+ + Phosphatidylserine (didodecanoyl, n-C12:0) => CO2 + Phosphatidylethanolamine (didodecanoyl, n-C12:0) in the cytosol. Phosphatidylserine decarboxylase n C12 0 (EC 4.1.1.65), encoded by Aliivibrio_sp._A16_bc60__testmultiplegenomes.RAST.CDS.372.
- L-Serine + CDP-1,2-ditetradecanoylglycerol => 2 H+ + CMP + Phosphatidylserine (ditetradecanoyl, n-C14:0) in the cytosol. Phosphatidylserine syntase n C14 0 (EC 2.7.8.8), encoded by Aliivibrio_sp._A16_bc60__testmultiplegenomes.RAST.CDS.473.
- 2 H+ + Phosphatidylserine (ditetradecanoyl, n-C14:0) => CO2 + Phosphatidylethanolamine (ditetradecanoyl, n-C14:0) in the cytosol. Phosphatidylserine decarboxylase n C14 0 (EC 4.1.1.65), encoded by Aliivibrio_sp._A16_bc60__testmultiplegenomes.RAST.CDS.372.
- L-Serine + CDP-1,2-ditetradec-7-enoylglycerol => 2 H+ + CMP + Phosphatidylserine (ditetradec-7-enoyl, n-C14:1) in the cytosol. Phosphatidylserine syntase n C14 1 (EC 2.7.8.8), encoded by Aliivibrio_sp._A16_bc60__testmultiplegenomes.RAST.CDS.473.
- 2 H+ + Phosphatidylserine (ditetradec-7-enoyl, n-C14:1) => CO2 + Phosphatidylethanolamine (ditetradec-7-enoyl, n-C14:1) in the cytosol. Phosphatidylserine decarboxylase n C14 1 (EC 4.1.1.65), encoded by Aliivibrio_sp._A16_bc60__testmultiplegenomes.RAST.CDS.372.
- L-Serine + CDP-1,2-dihexadecanoylglycerol => 2 H+ + CMP + Phosphatidylserine (dihexadecanoyl, n-C16:0) in the cytosol. Phosphatidylserine syntase n C16 0 (EC 2.7.8.8), encoded by Aliivibrio_sp._A16_bc60__testmultiplegenomes.RAST.CDS.473.